KBase model GCF_000014385.1: Amino sugar and nucleotide sugar metabolism
Organism: Oenococcus oeni PSU-1
9 reactions and 6 genes.
The model file names no subsystems; reactions are grouped by the subsystem or pathway that their identifiers have in BiGG, VMH, KEGG or MetaCyc, so a group may be only a fragment of its pathway.

1. N-Acetyl-D-glucosamine-6-phosphate amidohydrolase, EC 3.5.1.25
   H2O + N-Acetyl-D-glucosamine 6-phosphate ⇌ Acetate + D-Glucosamine phosphate  (cytosol)
   Genes: OEOE_RS08335

2. D-glucosamine-6-phosphate aminohydrolase (ketol isomerizing), EC 3.5.99.6
   H2O + D-Glucosamine phosphate → NH3 + D-fructose-6-phosphate  (cytosol)
   Genes: OEOE_RS03080

3. UDP-N-acetylmuramate:NADP+ oxidoreductase, EC 1.1.1.158, 1.3.1.98
   NADP + UDP-MurNAc ⇌ NADPH + H+ + UDP-N-acetylglucosamine enolpyruvate  (cytosol)
   Genes: OEOE_RS08000

4. Phosphoenolpyruvate:UDP-N-acetyl-D-glucosamine 1-carboxyvinyl-transferase, EC 2.5.1.7
   UDP-N-acetylglucosamine + Phosphoenolpyruvate ⇌ Phosphate + UDP-N-acetylglucosamine enolpyruvate  (cytosol)
   Genes: OEOE_RS08605

5. Acetyl-CoA:D-glucosamine-1-phosphate N-acetyltransferase, EC 2.3.1.157
   Acetyl-CoA + D-Glucosamine1-phosphate → CoA + H+ + N-Acetyl-D-glucosamine1-phosphate  (cytosol)
   Genes: OEOE_RS07435

6. UTP:N-acetyl-alpha-D-glucosamine-1-phosphate uridylyltransferase, EC 2.7.7.23
   UTP + N-Acetyl-D-glucosamine1-phosphate ⇌ PPi + UDP-N-acetylglucosamine  (cytosol)
   Genes: OEOE_RS07435

7. UDP-N-acetyl-D-glucosamine 4-epimerase, EC 5.1.3.2, 5.1.3.7
   UDP-N-acetylglucosamine ⇌ UDP-N-acetyl-D-galactosamine  (cytosol)
   Genes: OEOE_RS06755

8. UDP-N-acetyl-D-glucosamine 2-epimerase, EC 5.1.3.14
   UDP-N-acetylglucosamine → UDP-N-acetyl-D-mannosamine  (cytosol)

9. N-Acetyl-D-glucosamine 1-phosphate 1,6-phosphomutase, EC 5.4.2.3
   N-Acetyl-D-glucosamine 6-phosphate → N-Acetyl-D-glucosamine1-phosphate  (cytosol)